HepG2 (SysBioChalmers/EnzymeConstrained_humanModels): Nucleotide metabolism
Organism: an organism or community that the file does not name
124 reactions and 156 genes.

reaction | equation | compartment | EC | gene rule | PMID
HMR_3965 | dUDP + H2O => dUMP + Pi | cytosol | 3.6.1.23 | DUT | -
HMR_3968 | ADP + dUDP <=> ATP + dUMP | cytosol | 2.7.4.9 | DTYMK | -
HMR_3966: Nucleoside-Triphosphate Diphosphatase | ATP + H2O => AMP + PPi | mitochondria | 3.6.1.19 | ITPA | -
HMR_3967 | CDP + GDP <=> CMP + GTP | cytosol | 2.7.4.14 | CMPK1 | -
HMR_3999 | ADP + H2O => AMP + Pi | extracellular | 3.6.1.5 | ENTPD1 or ENTPD3 or ENTPD8 | -
HMR_4024 | ADP + CDP <=> ATP + CMP | cytosol | 2.7.4.14, 2.7.4.25 | CMPK1 | -
HMR_4026 | ADP + CDP <=> ATP + CMP | mitochondria | 2.7.4.14 | CMPK2 | -
HMR_4054 | ATP + thymidine => ADP + dTMP | cytosol | 2.7.1.21 | TK1 | -
HMR_4061 | H2O + UTP => Pi + UDP | extracellular | 3.6.1.39, 3.6.1.5 | ENTPD1 or ENTPD3 or ENTPD8 | -
HMR_4083 | adenosine + ATP => ADP + AMP | mitochondria | - | - | -
HMR_4136 | GTP + H2O => GDP + Pi | extracellular | 3.6.5.1, 3.6.5.2, 3.6.5.3, 3.6.5.4, 3.6.5.5, 3.6.5.6 | ENTPD2 or DNM2 or DNM1L or DNM1 or ENTPD1 or ENTPD3 or CANT1 or ENTPD5 or ENTPD8 or ENTPD4 or ENTPD6 or DNM3 or EEF1A2 or EFL1 or EEF1A1 or GFM2 or EEF2 or GFM1 or TUFM | -
HMR_4180 | ATP + cytidine => ADP + CMP | cytosol | 2.7.1.48 | UCK1 or UCK2 or UCKL1 | -
HMR_4185 | ATP + sulfate => adenylyl sulfate + PPi | cytosol | 2.7.7.4 | PAPSS1 or PAPSS2 | -
HMR_4186 | adenylyl sulfate + ATP => ADP + PAPS | cytosol | 2.7.1.25 | PAPSS1 or PAPSS2 | -
HMR_4342 | H2O + IDP => IMP + Pi | extracellular | 3.6.1.5, 3.6.1.6 | ENTPD2 or ENTPD1 or ENTPD3 or CANT1 or ENTPD5 or ENTPD8 or ENTPD4 or ENTPD6 | -
HMR_4344 | 5,6-Dihydrouracil + NAD+ <=> H+ + NADH + uracil | cytosol | 1.3.1.1 | - | -
HMR_4680 | 2-deoxy-D-ribose-1-phosphate + uracil <=> deoxyuridine + Pi | cytosol | 2.4.2.3 | UPP2 or UPP1 | -
HMR_4641 | ATP + deoxyuridine => ADP + dUMP | cytosol | 2.7.1.21 | TK1 | -
HMR_4483 | ATP + thymidine => ADP + dTMP | mitochondria | 2.7.1.21 | TK2 | -
HMR_4516 | dCDP + H2O => dCMP + Pi | cytosol | 3.6.1.12 | DCTPP1 | -
HMR_4507 | dCMP + H2O => dUMP + NH3 | cytosol | 3.5.4.12 | DCTD | -
HMR_8450 | dCDP + dGDP <=> dCMP + dGTP | cytosol | 2.7.4.14 | CMPK1 | -
HMR_8452 | 2 dCDP <=> dCMP + dCTP | cytosol | 2.7.4.14 | CMPK1 | -
HMR_8454 | dADP + dCDP <=> dATP + dCMP | cytosol | 2.7.4.14 | CMPK1 | -
HMR_7160 | 0.3 dATP + 0.2 dCTP + 0.2 dGTP + 0.3 dTTP => DNA + PPi | cytosol | 2.7.7.7 | REV3L or POLA2 or POLQ or POLD1 or POLB or POLD3 or POLE2 or POLI or POLA1 or POLD2 or RFC5 or PAPD7 or POLE4 or POLK or POLM or POLN or MYBBP1A or POLG or POLE3 or POLL or POLH or POLD4 or POLE or POLG2 | -
HMR_7163 | DNA + H2O => 0.3 dAMP + 0.2 dCMP + 0.2 dGMP + 0.3 dTMP | cytosol | 3.1.11.2 | RAD1 or RAD9A or TREX2 or TREX1 | -
HMR_7802 | 2 dADP <=> dAMP + dATP | cytosol | 2.7.4.3 | AK5 | -
HMR_7869 | dADP + UDP <=> dATP + UMP | cytosol | 2.7.4.14 | CMPK1 | -
HMR_8469 | CDP + dADP <=> CMP + dATP | cytosol | 2.7.4.14 | CMPK1 | -
HMR_7863 | CDP + UDP <=> CTP + UMP | cytosol | 2.7.4.14 | CMPK1 | -
HMR_7161 | 0.18 ATP + 0.3 CTP + 0.34 GTP + 0.18 UTP => PPi + RNA | cytosol | 2.7.7.6, 2.7.7.19, 2.7.7.52 | POLR2J or POLR3B or RIPOR1 or POLR2B or POLR3E or ZNRD1 or POLR1A or ZCCHC6 or PAPOLA or POLR2E or POLRMT or POLR2F or POLR2C or POLR2I or MTPAP or POLR3G or PAPOLG or POLR3GL or POLR1B or POLR3F or ZCCHC11 or POLR1E or POLR2D or POLR2K or POLR3A or TUT1 or POLR3K or POLR2H or PAPD4 or POLR2G or POLR3D or POLR1C or REG3A or POLR2L or NQO1 or POLR2A or POLR3C or POLR1D or PAPOLB | -
HMR_7164 | H2O + RNA => 0.18 AMP + 0.3 CMP + 0.34 GMP + 0.18 UMP | cytosol | 3.1.11.2 | RAD1 or RAD9A or TREX2 or TREX1 | -
HMR_7865 | 2 UDP <=> UMP + UTP | cytosol | 2.7.4.14 | CMPK1 | -
HMR_7867 | GDP + UDP <=> GTP + UMP | cytosol | 2.7.4.14 | CMPK1 | -
HMR_7871 | dCDP + UDP <=> dCTP + UMP | cytosol | 2.7.4.14 | CMPK1 | -
HMR_8471 | CDP + dCDP <=> CMP + dCTP | cytosol | 2.7.4.14 | CMPK1 | -
HMR_7873 | dGDP + UDP <=> dGTP + UMP | cytosol | 2.7.4.14 | CMPK1 | -
HMR_8448 | CDP + dGDP <=> CMP + dGTP | cytosol | 2.7.4.14 | CMPK1 | -
HMR_8456 | dCDP + UDP <=> dCMP + UTP | cytosol | 2.7.4.14 | CMPK1 | -
HMR_8461 | dCDP + GDP <=> dCMP + GTP | cytosol | 2.7.4.3 | AK5 | -
HMR_8463 | CDP + dCDP <=> CTP + dCMP | cytosol | 2.7.4.14 | CMPK1 | -
HMR_8465 | 2 CDP <=> CMP + CTP | cytosol | 2.7.4.14 | CMPK1 | -
HMR_8467 | CDP + UDP <=> CMP + UTP | cytosol | 2.7.4.14 | CMPK1 | -
HMR_4601 | ATP + deoxyguanosine => ADP + dGMP | mitochondria | 2.7.1.113 | DGUOK | -
HMR_8481 | dADP + dGDP <=> dATP + dGMP | mitochondria | - | - | -
HMR_4633 | ATP + deoxyadenosine => ADP + dAMP | cytosol | 2.7.1.76 | ADA | -
HMR_4806 | 10-formyl-THF + GAR => N-formyl-GAR + THF | cytosol | 2.1.2.2 | GART | -
HMR_5394 | guanosine + H2O => NH3 + xanthosine | cytosol | 3.5.4.15 | - | -
HMR_7162 | 0.18 ADP + 0.3 CDP + 0.34 GDP + 0.18 UDP => Pi + RNA | cytosol | 2.7.7.8 | PNPT1 | -
HMR_7713 | AMP + H2O => adenosine + Pi | lysosome | 3.1.3.5 | NT5E | -
HMR_7716 | H2O + UMP => Pi + uridine | lysosome | 3.1.3.5 | NT5E | -
HMR_7721 | CMP + H2O => cytidine + Pi | lysosome | 3.1.3.5 | NT5E | -
HMR_7725 | dTMP + H2O => Pi + thymidine | lysosome | 3.1.3.- | NT5C | -
HMR_7728 | GMP + H2O => guanosine + Pi | lysosome | 3.1.3.5 | NT5E | -
HMR_7800 | ADP + GDP <=> AMP + GTP | cytosol | 2.7.4.3 | AK5 | -
HMR_7801 | ADP + GDP <=> AMP + GTP | mitochondria | 2.7.4.10 | AK3 | -
HMR_7866 | 2 UDP <=> UMP + UTP | nucleus | 2.7.4.14 | CMPK1 | -
HMR_7864 | CDP + UDP <=> CTP + UMP | nucleus | 2.7.4.14 | CMPK1 | -
HMR_7885 | ADP + CTP <=> ATP + CDP | nucleus | 2.7.4.6 | NME1-NME2 or NME1 | -
HMR_8449 | CDP + dGDP <=> CMP + dGTP | nucleus | 2.7.4.14 | CMPK1 | -
HMR_7874 | dGDP + UDP <=> dGTP + UMP | nucleus | 2.7.4.14 | CMPK1 | -
HMR_7888 | ADP + dGTP <=> ATP + dGDP | nucleus | 2.7.4.6 | NME1-NME2 or NME1 | -
HMR_8451 | dCDP + dGDP <=> dCMP + dGTP | nucleus | 2.7.4.14 | CMPK1 | -
HMR_8453 | 2 dCDP <=> dCMP + dCTP | nucleus | 2.7.4.14 | CMPK1 | -
HMR_8455 | dADP + dCDP <=> dATP + dCMP | nucleus | 2.7.4.14 | CMPK1 | -
HMR_7870 | dADP + UDP <=> dATP + UMP | nucleus | 2.7.4.14 | CMPK1 | -
HMR_7892 | ADP + dATP <=> ATP + dADP | nucleus | 2.7.4.6 | NME1-NME2 or NME1 | -
HMR_8470 | CDP + dADP <=> CMP + dATP | nucleus | 2.7.4.14 | CMPK1 | -
HMR_7868 | GDP + UDP <=> GTP + UMP | nucleus | 2.7.4.14 | CMPK1 | -
HMR_7872 | dCDP + UDP <=> dCTP + UMP | nucleus | 2.7.4.14 | CMPK1 | -
HMR_7891 | ADP + dCTP <=> ATP + dCDP | nucleus | 2.7.4.6 | NME1-NME2 or NME1 | -
HMR_8457 | dCDP + UDP <=> dCMP + UTP | nucleus | 2.7.4.14 | CMPK1 | -
HMR_8459 | ADP + dCDP <=> ATP + dCMP | nucleus | 2.7.4.14 | CMPK1 | -
HMR_8460 | CDP + dCDP <=> CTP + dCMP | nucleus | 2.7.4.14 | CMPK1 | -
HMR_8466 | 2 CDP <=> CMP + CTP | nucleus | 2.7.4.14 | CMPK1 | -
HMR_8462 | dCDP + GDP <=> dCMP + GTP | nucleus | 2.7.4.14 | CMPK1 | -
HMR_8478 | ADP + dCMP <=> ATP + deoxycytidine | nucleus | 2.7.1.74 | DCK | -
HMR_8479 | dCMP + UDP <=> deoxycytidine + UTP | nucleus | 2.7.1.74 | DCK | -
HMR_8480 | deoxycytidine + H2O => deoxyuridine + NH3 | nucleus | 3.5.4.5 | AICDA | -
HMR_7884 | ADP + UTP <=> ATP + UDP | nucleus | 2.7.4.6 | NME1-NME2 or NME1 | -
HMR_8468 | CDP + UDP <=> CMP + UTP | nucleus | 2.7.4.14 | CMPK1 | -
HMR_8472 | CDP + dCDP <=> CMP + dCTP | nucleus | 2.7.4.14 | CMPK1 | -
HMR_7876 | ADP + UDP <=> ATP + UMP | nucleus | 2.7.4.14 | CMPK1 | -
HMR_8458 | ADP + CDP <=> ATP + CMP | nucleus | 2.7.4.14 | CMPK1 | -
HMR_8464 | CDP + GDP <=> CMP + GTP | nucleus | 2.7.4.14 | CMPK1 | -
HMR_7875 | ADP + UDP <=> ATP + UMP | mitochondria | 2.7.4.14 | CMPK2 | -
HMR_7717 | H2O + UMP => Pi + uridine | mitochondria | - | NT5M | -
HMR_7878 | ADP + dITP <=> ATP + dIDP | cytosol | 2.7.4.6 | NME1-NME2 or NME3 or NME4 or NME5 or ENSG00000123009 or NME7 or NME6 or NME1 or NME2 | -
HMR_7879 | dITP + H+ + H2O => dIMP + PPi | cytosol | 3.6.1.19 | ITPA | -
HMR_7880 | dIMP + H2O => deoxyinosine + H+ + Pi | cytosol | 3.1.3.- | NT5C | -
HMR_7881 | ADP + dITP <=> ATP + dIDP | nucleus | 2.7.4.6 | NME1-NME2 or NME1 | -
HMR_7882 | ADP + GTP <=> ATP + GDP | nucleus | 2.7.4.6 | NME1-NME2 or NME1 | -
HMR_7883 | ADP + UTP <=> ATP + UDP | mitochondria | 2.7.4.6 | NME4 | -
HMR_7886 | ADP + dTTP <=> ATP + dTDP | mitochondria | 2.7.4.6 | NME4 | -
HMR_7887 | ADP + dTTP <=> ATP + dTDP | nucleus | 2.7.4.6 | NME1-NME2 or NME1 | -
HMR_7889 | ADP + dUTP <=> ATP + dUDP | nucleus | 2.7.4.6 | NME1-NME2 or NME1 | -
HMR_7890 | ADP + dCTP <=> ATP + dCDP | mitochondria | 2.7.4.6 | NME4 | -
HMR_7893 | ADP + ITP <=> ATP + IDP | nucleus | 2.7.4.6 | NME1-NME2 or NME1 | -
HMR_7894 | ADP + dITP <=> ATP + dIDP | mitochondria | 2.7.4.6 | NME4 | -
HMR_7895 | ADP + ITP <=> ATP + IDP | mitochondria | 2.7.4.6 | NME4 | -
HMR_8083 | cGMP + H2O => GMP | nucleus | 3.1.4.35 | PDE4A or PDE8A or PDE6C or PDE4C or PDE10A or PDE8B or PDE4D or PDE1A or PDE1B or PDE11A or PDE6A or PDE6B or IL18BP or PDE5A or PDE6H or PDE3B or PDE1C or PDE6D or PDE9A or PDE7B or PDE3A or PDE4B or PDE6G or PDE2A or PDE7A | -
HMR_8085 | cGMP + H2O => GMP | Golgi apparatus | 3.1.4.17 | PDE4A or PDE8A or PDE6C or PDE4C or PDE10A or PDE8B or PDE4D or PDE1A or PDE1B or PDE11A or PDE6A or PDE6B or IL18BP or PDE5A or PDE6H or PDE3B or PDE1C or PDE6D or PDE9A or PDE7B or PDE3A or PDE4B or PDE6G or PDE2A or PDE7A | -
HMR_8087 | cAMP + H2O => AMP | Golgi apparatus | 3.1.4.17 | PDE4A or PDE8A or PDE6C or PDE4C or PDE10A or PDE8B or PDE4D or PDE1A or PDE1B or PDE11A or PDE6A or PDE6B or IL18BP or PDE5A or PDE6H or PDE3B or PDE1C or PDE6D or PDE9A or PDE7B or PDE3A or PDE4B or PDE6G or PDE2A or PDE7A | -
HMR_8443 | ADP-glucose + H2O => AMP + glucose-1-phosphate | cytosol | 3.6.1.13 | NUDT5 or NUDT9 or ADPRM | -
HMR_8444 | ADP-mannose + H2O => AMP + mannose-1-phosphate | cytosol | 3.6.1.13 | NUDT5 or NUDT9 or ADPRM | -
HMR_8445 | ATP + cytidine => ADP + CMP | mitochondria | - | - | -
HMR_8446 | cytidine + H2O => NH3 + uridine | nucleus | 3.5.4.5 | AICDA | -
HMR_8473 | deoxyadenosine + H2O => deoxyinosine + NH3 | extracellular | 3.5.4.4 | ADA | -
HMR_8474 | ATP + 2 H2O => AMP + 2 Pi | extracellular | 3.6.1.5, 3.6.1.6, 3.6.1.42 | ENTPD2 or ENTPD1 or ENTPD3 or CANT1 or ENTPD5 or ENTPD8 or ENTPD4 or ENTPD6 | -
HMR_8477 | ADP + dCMP <=> ATP + deoxycytidine | mitochondria | - | - | -
HMR_8482 | H+ + NADPH + oxidized thioredoxin => NADP+ + thioredoxin | mitochondria | 1.8.1.9 | TXNRD2 or TXNRD3 or TXNRD1 | -
HMR_8483 | dUTP + H2O => dUMP + PPi | nucleus | 3.6.1.23 | DUT | -
HMR_8484 | ATP + inosine => ADP + IMP | mitochondria | - | - | -
HMR_8485 | H2O + UDP => Pi + UMP | Golgi apparatus | 3.6.1.6 | CANT1 or ENTPD4 or ENTPD6 | -
HMR_8486 | adenosine + Pi <=> adenine + ribose-1-phosphate | cytosol | 2.4.2.1 | PNP | -
HMR_8487 | H2O + UMP => Pi + uridine | extracellular | 3.1.3.5 | NT5E or NT5C3A | -
HMR_8488 | H2O + XTP => PPi + xanthosine-5-phosphate | cytosol | 3.6.1.19 | ITPA | -
HMR_8489 | H2O + ITP => IMP + PPi | cytosol | 3.6.1.19 | ITPA | -
HMR_8493 | dCMP + H2O => deoxycytidine + Pi | lysosome | 3.1.3.2 | ACP2 | -
HMR_8494 | dAMP + H2O => deoxyadenosine + Pi | lysosome | 3.1.3.2 | ACP2 | -
HMR_8495 | dGMP + H2O => deoxyguanosine + Pi | lysosome | 3.1.3.2 | ACP2 | -
HMR_4640 | ATP + dUMP => ADP + dUDP | mitochondria | 2.7.4.4, 2.7.4.9 | DTYMK | -
HMR_6625 | ATP + deoxyuridine => ADP + dUMP | mitochondria | 2.7.1.21 | TK2 | -
HMR_6626 | dUMP + H2O => deoxyuridine + Pi | mitochondria | 3.1.3.- | NT5C or NT5M | -